One subsystem of AGORA2 Streptococcus agalactiae GB00013, a genome-scale metabolic model of Streptococcus agalactiae GB00013, version 2.01: 7 reactions and 14 genes.

1. (2E,6E)-farnesyl-diphosphate diphosphate-lyase(alpha-farnesene-forming)
   Farnesyl diphosphate <-> alpha-Farnesene + Diphosphate  (cytosol)
   Genes: WP_001269899.1 or SAG0303_RS113215

2. Hydroxymethylglutaryl CoA reductase (ir), EC 1.1.1.88
   2 proton + Hydroxymethylglutaryl-CoA + 2 Nicotinamide adenine dinucleotide - reduced -> Coenzyme A + (R)-mevalonate + 2 Nicotinamide adenine dinucleotide  (cytosol)
   Genes: SAG0303_RS113520

3. Mevalonate Kinase (ATP) Cytosol
   ATP + (R)-mevalonate -> (R)-5-phosphonatomevalonate(3-) + ADP + proton  (cytosol)
   Genes: (SAG0303_RS113475 or WP_000659719.1) or (scrK [WP_000164274.1] or SAG0303_RS111815)

4. Phosphomevalonate Kinase, Cytosol
   (R)-5-phosphonatomevalonate(3-) + ATP -> (R)-5-Diphosphomevalonate + ADP  (cytosol)
   Genes: WP_000241518.1 or SAG0303_RS113485

5. Diphosphomevalonate Decarboxylase, Cytosol
   (R)-5-Diphosphomevalonate + ATP -> ADP + Carbon dioxide + Isopentenyl diphosphate + hydrogenphosphate  (cytosol)
   Genes: WP_000348826.1 or SAG0303_RS113480

6. Isopentenyl-Diphosphate D-Isomerase, EC 5.3.3.2
   Isopentenyl diphosphate <-> Dimethylallyl diphosphate  (cytosol)
   Genes: SAG0303_RS113490

7. Hydroxymethylglutaryl CoA synthase, EC 2.3.3.10
   Coenzyme A + proton + Hydroxymethylglutaryl-CoA <-> Acetoacetyl-CoA + Acetyl-CoA + Water  (cytosol)
   Genes: WP_001244949.1 or SAG0303_RS113525

Genes: WP_000348826.1, SAG0303_RS113480, WP_001269899.1, SAG0303_RS113215, SAG0303_RS113520, WP_001244949.1, SAG0303_RS113525, SAG0303_RS113490, SAG0303_RS113475, WP_000659719.1, scrK, SAG0303_RS111815, WP_000241518.1, SAG0303_RS113485

Subsystem: Squalene and cholesterol synthesis